664662.50 (emmamglass/Bacterial_Pathogens_GENRE_Database): Steroid biosynthesis
Organism: Borreliella bavariensis
5 reactions and 1 gene.
The model file names no subsystems; reactions are grouped by the subsystem or pathway that their identifiers have in BiGG, VMH, KEGG or MetaCyc, so a group may be only a fragment of its pathway.
The model names genes by KEGG entries, such as hhy:Halhy_6584. These are probably homologs, not this organism's own genes.

1. 5alpha-cholest-7-en-3beta-ol, NAD(P)H:oxygen 5-oxidoreductase, EC 1.14.21.6
   Episterol + NADP <-> 5-Dehydroepisterol + NADPH + H+  (cytosol)
   Genes: hhy:Halhy_6584

2. R07491, EC 1.14.21.6, 1.3.3.-
   Episterol <-> 2 H+ + 5-Dehydroepisterol  (cytosol)
   Genes: hhy:Halhy_6584

3. rxn07317, EC 1.14.21.6
   delta7-Avenasterol <-> 5-Dehydroavenasterol + 2 H+  (cytosol)
   Genes: hhy:Halhy_6584

4. Delta7-Sterol-C5(6)-Desaturase, EC 1.14.21.6
   O2 + Lathosterol + NADPH + H+ -> Provitamin D3 + 2 H2O + NADP  (cytosol)
   Genes: hhy:Halhy_6584

5. (S)-2,3-Epoxysqualene mutase (cyclizing, cycloartenol-forming), EC 5.4.99.8
   Squalene 2,3-oxide <-> Cycloartenol  (cytosol)